One subsystem of AGORA2 Escherichia coli KTE153, a genome-scale metabolic model of Escherichia coli KTE153, version 2.01: 22 reactions and 25 genes.

- Acetyl-CoA + Butanoyl-CoA <-> 3-Oxohexanoyl-CoA + CoA in the cytosol. acetyl-CoA C-acyltransferase (butanoyl-CoA) (r) (EC 2.3.1.16), encoded by (WP_000438745.1 or WKA_RS03425 or WKA_RS10995 or WP_000531944.1) or (WKA_RS08785 or WKA_RS11545 or WKA_RS03425 or WKA_RS10995 or WP_000656011.1 or WP_000786563.1).
- Acetyl-CoA + Hexanoyl-CoA (n-C6:0CoA) <-> 3-Oxooctanoyl-CoA + CoA in the cytosol. acetyl-CoA C-acyltransferase (hexanoyl-CoA) (r) (EC 2.3.1.16), encoded by WP_000438745.1 or WKA_RS03425 or WKA_RS10995 or WP_000531944.1.
- Acetyl-CoA + Octanoyl-CoA (n-C8:0CoA) <-> 3-Oxodecanoyl-CoA + CoA in the cytosol. acetyl-CoA C-acyltransferase (octanoyl-CoA) (r) (EC 2.3.1.16), encoded by WP_000531944.1 or WKA_RS10995 or WKA_RS03425 or WP_000438745.1.
- Acetyl-CoA + Decanoyl-CoA (n-C10:0CoA) <-> 3-Oxododecanoyl-CoA + CoA in the cytosol. acetyl-CoA C-acyltransferase (decanoyl-CoA) (r) (EC 2.3.1.16), encoded by WP_000531944.1 or WKA_RS10995 or WKA_RS03425 or WP_000438745.1.
- Acetyl-CoA + Dodecanoyl-CoA (n-C12:0CoA) <-> 3-Oxotetradecanoyl-CoA + CoA in the cytosol. acetyl-CoA C-acyltransferase (dodecanoyl-CoA) (r) (EC 2.3.1.16), encoded by WP_000531944.1 or WKA_RS10995 or WKA_RS03425 or WP_000438745.1.
- Acetyl-CoA + Tetradecanoyl-CoA (n-C14:0CoA) <-> 3-oxopalmitoyl-CoA(4-) + CoA in the cytosol. acetyl-CoA C-acyltransferase (tetradecanoyl-CoA) (r) (EC 2.3.1.16), encoded by WP_000438745.1 or WKA_RS10995 or WKA_RS03425 or WP_000531944.1.
- H2O + O-Acylcarnitine <-> R total + L-Carnitine + H+ in the cytosol. O-Acylcarnitine acylhydrolase, encoded by WKA_RS18840 or WP_000815434.1.
- L-Carnitine + crotonobetainyl-CoA <-> L-Carnitinyl-CoA + crotonobetaine in the cytosol. crotonobetainyl-CoA: carnitine CoA transferase (EC 2.8.3.21), encoded by WKA_RS22170.
- gamma-butyrobetainyl-CoA + NAD+ <-> crotonobetainyl-CoA + H+ + NADH in the cytosol. Butyrobetainyl-CoA conversion to crotonobetainyl-CoA, no gene assigned.
- cis,cis-11,14-eicosadienoyl-CoA + H2O -> CoA + Cis,Cis-11,14-Eicosadienoic Acid + H+ in the cytosol. Acylcoa Hydrolase, Cis, Cis-11, 14-Eicosadienoyl Coenzyme A, encoded by WKA_RS20715 or WKA_RS11890.
- (13Z,16Z)-Docosadi-13,16-enoyl-CoA + H2O <-> CoA + 13,16-Docosadienoic acid + 2 H+ in the cytosol. (13Z,16Z)-Docosadi-13,16-enoyl-CoA hydrolase, encoded by WKA_RS20715 or WKA_RS11890.
- H2O + Octanoyl-ACP (n-C8:0ACP) -> acyl carrier protein + H+ + octanoate (n-C8:0) in the cytosol. fatty-acyl-ACP hydrolase (EC 3.1.2.21), encoded by WKA_RS11890 or WKA_RS20715.
- acyl carrier protein + Acetyl-CoA <-> Acetyl-ACP + CoA in the cytosol. Acetyl Coenzyme A Acp Transacylase (EC 2.3.1.38), encoded by WKA_RS17330 and WKA_RS17350.
- Decanoyl-ACP (n-C10:0ACP) + H2O <-> acyl carrier protein + caprate + H+ in the cytosol. fatty-acyl-ACP hydrolase, encoded by WKA_RS20715 or WKA_RS11890.
- acyl carrier protein + Malonyl-CoA <-> CoA + Malonyl-[acyl-carrier protein] in the cytosol. Malonyl Coenzyme A-Acp Transacylase (EC 2.3.1.85), encoded by WKA_RS12835 or WKA_RS17345.
- (S)-3-Hydroxyacyl-CoA + NAD+ <-> 3-Oxoacyl-CoA + H+ + NADH in the cytosol. (3S)-3-Hydroxyacyl-CoA:NAD+ oxidoreductase, encoded by WKA_RS11000 or WKA_RS03420.
- 3-Hydroxybutanoyl-CoA + NADP+ <-> Acetoacetyl-CoA + 2 H+ + NADPH in the cytosol. (S)-3-Hydroxybutanoyl-CoA:NADP+ oxidoreductase, encoded by WP_000982270.1.
- clupanodonyl CoA + H2O -> clupanodonic acid + CoA + H+ in the cytosol. Palmitoyl Coenzyme A Hydrolase (EC 3.1.2.2), encoded by WKA_RS11890 or WKA_RS20715.
- 11Z,14Z,17Z-Eicosatrienoyl Coenzyme A + H2O -> 11,14,17-Eicosatrienoic acid + CoA + H+ in the cytosol. Palmitoyl Coenzyme A Hydrolase (EC 3.1.2.2), encoded by WKA_RS20715 or WKA_RS11890.
- adrenyl coenzyme A + H2O -> adrenic acid + CoA + H+ in the cytosol. Palmitoyl Coenzyme A Hydrolase (EC 3.1.2.2), encoded by WKA_RS11890 or WKA_RS20715.
- O2 + Palmitoyl-CoA (n-C16:0CoA) + All-trans-Retinol -> Retinyl Palmitate + CoA + H2O in the cytosol. Palmitoyl-CoA:retinol O-acyltransferase, encoded by WKA_RS11205 or WP_000086709.1 or WP_000584522.1.
- H2O + leukotriene C4(2-) <-> L-glutamate + Leukotriene D4 in the cytosol. (5-Glutamyl)-Peptide:Amino-Acid 5-Glutamyltransferase Arachidonic Acid Metabolism (EC 3.4.19.14), encoded by WP_000568394.1 or WP_001620292.1.

Genes: WP_000438745.1, WKA_RS03425, WKA_RS10995, WP_000531944.1, WKA_RS08785, WKA_RS11545, WP_000656011.1, WP_000786563.1, WKA_RS18840, WP_000815434.1, WKA_RS17330, WKA_RS17350, WKA_RS20715, WKA_RS11890, WKA_RS22170, WKA_RS11000, WKA_RS03420, WP_000982270.1, WKA_RS12835, WKA_RS17345, WKA_RS11205, WP_000086709.1, WP_000584522.1, WP_000568394.1, WP_001620292.1

Subsystem: Fatty acid oxidation